One subsystem of AGORA2 Escherichia coli KTE182, a genome-scale metabolic model of Escherichia coli KTE182, version 2.01: 4 reactions and 6 genes.

- 4-hydroxybenzoate + proton <-> Carbon dioxide + Phenol in the cytosol. 4 hydroxybenzoate carboxy lyase phenol forming, encoded by A13A_RS22415. MetaNetX MNXR7063.
- 4-nitrophenyl phosphate(2-) + Water -> proton + hydrogenphosphate + 4-Hydroxynitrobenzene, p-Nitrophenol in the cytosol. 4-Nitrophenyl phosphate phosphohydrolase (EC 3.1.3.1, 3.1.3.2, 3.1.3.41), encoded by (WP_001538365.1 or A13A_RS18110) or WP_000114251.1. MetaNetX MNXR6332.
- anthranilate + ATP <-> N-Adenylylanthranilate + Diphosphate in the cytosol. ATP:anthranilate N-adenylyltransferase, encoded by A13A_RS20310.
- Benzamide + Water -> benzoate + Ammonium in the cytosol. Acylamide aminohydrolase (EC 3.5.1.4), encoded by A13A_RS18850. MetaNetX MNXR93869.

Subsystem: Aminobenzoate degradation